Pathway: Propanoate metabolism - Bartonella sp. A1379B
KEGG pathway bara00640
Organism: Bartonella sp. A1379B (Prokaryotes > Bacteria > Alphaproteobacteria > Bartonella)
Derived from the reference map by orthology, which does not show that the pathway is active here.
Class: Metabolism > Carbohydrate metabolism

Reactions:
(Z)-But-2-ene-1,2,3-tricarboxylate <=> (2S,3R)-3-Hydroxybutane-1,2,3-tricarboxylate. (2S,3R)-3-Hydroxybutane-1,2,3-tricarboxylate <=> (Z)-But-2-ene-1,2,3-tricarboxylate + H2O (R04425, EC 4.2.1.99). Catalysed by aconitate hydratase A / 2-methylisocitrate dehydratase: BA1379B_013430.
Propanoyl-CoA <=> Propionyladenylate. Propionyladenylate + CoA <=> AMP + Propanoyl-CoA (R00926, EC 6.2.1.1). Catalysed by acetyl-CoA synthetase: BA1379B_011410.
Propionyladenylate <=> Propanoate. ATP + Propanoate <=> Diphosphate + Propionyladenylate (R01354, EC 6.2.1.1). Catalysed by acetyl-CoA synthetase: BA1379B_011410.
Enzyme N6-(dihydrolipoyl)lysine => Enzyme N6-(lipoyl)lysine. Enzyme N6-(dihydrolipoyl)lysine + NAD+ <=> Enzyme N6-(lipoyl)lysine + NADH + H+ (R07618, EC 1.8.1.4). Catalysed by dihydrolipoyl dehydrogenase: BA1379B_006760, BA1379B_012180.
Acetyl-CoA => Malonyl-CoA. ATP + Acetyl-CoA + HCO3- <=> ADP + Orthophosphate + Malonyl-CoA (R00742, EC 6.4.1.2). Catalysed by acetyl-CoA carboxylase, biotin carboxylase subunit: BA1379B_004700; acetyl-CoA carboxylase carboxyl transferase subunit alpha: BA1379B_012040; acetyl-CoA carboxylase carboxyl transferase subunit beta: BA1379B_012650; acetyl-CoA carboxylase biotin carboxyl carrier protein: BA1379B_004690.
Succinate <=> Succinyl-CoA. ATP + Succinate + CoA <=> ADP + Orthophosphate + Succinyl-CoA (R00405, EC 6.2.1.5). Catalysed by succinyl-CoA synthetase alpha subunit: BA1379B_012210; succinyl-CoA synthetase beta subunit: BA1379B_012220.

Compounds on the reference map, across all species:
Acetyl-CoA; Succinate; Thiamin diphosphate; Malonyl-CoA; Succinyl-CoA; beta-Alanine; Propanoyl-CoA; 2-Oxobutanoate; Glycerone phosphate; Propanoate; (S)-Lactate; 3-Oxopropanoate; (S)-Lactaldehyde; Propanal; Acrylic acid; Methylglyoxal; Propane-1,2-diol; (S)-Methylmalonyl-CoA; Propynoate; Lactoyl-CoA; Propenoyl-CoA; 3-Hydroxypropanoate; (R)-Methylmalonyl-CoA; Methylmalonate; 2-Methylcitrate; beta-Alanyl-CoA; Propanoyl phosphate; (Z)-But-2-ene-1,2,3-tricarboxylate; (2S,3R)-3-Hydroxybutane-1,2,3-tricarboxylate; Hydroxyacetone; 3-Hydroxypropionyl-CoA; Propane-1-ol; Propionyladenylate; 2-Hydroxybutanoic acid; 3-Oxopropionyl-CoA; (S)-Methylmalonate semialdehyde; Enzyme N6-(lipoyl)lysine; Enzyme N6-(dihydrolipoyl)lysine; 2-(alpha-Hydroxypropyl)thiamine diphosphate; Enzyme N6-(S-propyldihydrolipoyl)lysine; 2-Methyl-trans-aconitate

Related pathways:
Glycolysis / Gluconeogenesis; Citrate cycle (TCA cycle); Glycine, serine and threonine metabolism; Cysteine and methionine metabolism; Valine, leucine and isoleucine degradation; beta-Alanine metabolism; Pyruvate metabolism; Pantothenate and CoA biosynthesis
